Model Exported from COBRA Toolbox (hongzhonglu/yeast_GEM_multi_omics_analysis): Butanoate metabolism
Organism: Saccharomyces cerevisiae S288C
4 reactions and 5 genes.

1. (R,R)-butanediol dehydrogenase
   (R,R)-2,3-butanediol + NAD ⇌ (R)-acetoin + H+ + NADH  (cytoplasm)
   Genes: BDH1

2. acetaldehyde condensation
   2 acetaldehyde → (R)-acetoin  (cytoplasm)
   Genes: PDC6 or PDC1 or PDC5

3. Acetoacetate:CoA ligase (AMP-forming)
   ATP + CoA + acetoacetate → acetoacetyl-CoA + AMP + diphosphate  (cytoplasm)

4. meso-2,3-butanediol dehydrogenase
   NAD + meso-2,3-butanediol ⇌ H+ + NADH + acetoin  (cytoplasm)
   Genes: BDH2 or BDH1
   Note: New rxns from databases curation (PR #304)